One subsystem of KBase model GCF_000565215.1, a genome-scale metabolic model of Spiroplasma sabaudiense Ar-1343: 4 reactions.
The model file names no subsystems; reactions are grouped by the subsystem or pathway that their identifiers have in BiGG, VMH, KEGG or MetaCyc, so a group may be only a fragment of its pathway.

1. 4,5-Dihydro-4-oxo-5-imidazolepropanoate hydro-lyase, EC 4.2.1.49
   H+ + 4-Imidazolone-5-propanoate → H2O + Urocanate  (cytosol)
   KEGG R02914

2. L-histidine ammonia-lyase (urocanate-forming), EC 4.3.1.3
   NH3 + Urocanate → L-Histidine  (cytosol)
   KEGG R01168

3. N-carbamyl-L-glutamate amidohydrolase, EC 3.5.1.87
   CO2 + NH3 + L-Glutamate → H2O + 2 H+ + N-Carbamyl-L-glutamate  (cytosol)
   KEGG R00254

4. rxn03329
   H+ + N-Carbamyl-L-glutamate → H2O + Hydantoin-propionate  (cytosol)
   KEGG R04875

Subsystem: Histidine metabolism